AGORA2 Enterobacter cloacae subsp cloacae ENHKU01: Ascorbate and aldarate metabolism
Organism: Enterobacter cloacae subsp cloacae ENHKU01
8 reactions and 14 genes.

1. 2-Dehydro-3-deoxy-L-arabinonate hydro-lyase (2DDPENTHL), EC 4.2.1.43
   2-Dehydro-3-deoxy-L-pentonate -> 2,5-Dioxopentanoate + Water  (cytosol)
   Genes: WP_014884502.1 or ECENHK_RS14825
   MetaNetX MNXR7131

2. L-ascorbate 6-phosphate lactonase (ASCBPL), EC 3.1.1.-
   L-ascorbate-6-phosphate + Water -> 3-keto-L-gulonate-6-phosphate + proton  (cytosol)
   Genes: ECENHK_RS02245
   MetaNetX MNXR68413

3. galactarate dehydratase (GALCTD), EC 4.2.1.42
   D-Galactarate -> 5-Dehydro-4-deoxy-D-glucarate + Water  (cytosol)
   Genes: ECENHK_RS19615 or (ECENHK_RS14715 or ECENHK_RS14685 or WP_014884480.1)
   MetaNetX MNXR2498

4. 5-dehydro-4-deoxyglucarate aldolase (GLCRAL), EC 4.1.2.20
   5-Dehydro-4-deoxy-D-glucarate -> 2-Hydroxy-3-oxopropanoate + Pyruvate  (cytosol)
   Genes: ECENHK_RS19610
   MetaNetX MNXR2674

5. 2-dehydro-3-deoxyglucarate aldolase (EC 4.1.2.20) (2DH3DGLCA)
   2-Hydroxy-3-oxopropanoate + Pyruvate <-> 2-Dehydro-3-deoxy-D-glucarate  (cytosol)
   Genes: ECENHK_RS19610
   MetaNetX MNXR6097

6. glucarate dehydratase (GLCRD), EC 4.2.1.40
   D-glucarate(2-) -> 5-Dehydro-4-deoxy-D-glucarate + Water  (cytosol)
   Genes: (WP_014885053.1 or ECENHK_RS18025 or WP_014885052.1) or WP_014884789.1
   MetaNetX MNXR2675

7. D-glucarate hydro-lyase (GLCRHL), EC 4.2.1.40
   D-glucarate(2-) -> 2-Dehydro-3-deoxy-D-glucarate + Water  (cytosol)
   Genes: (WP_014885053.1 or ECENHK_RS18025 or WP_014885052.1) or WP_014884789.1
   MetaNetX MNXR17798

8. L-Gulono-1,4-lactone lactonohydrolase (LGCN14LACH)
   L-gulono-1,4-lactone + Water <-> L-gulonate + proton  (cytosol)
   Genes: WP_014882646.1 or WP_014884200.1